One subsystem of AGORA2 Pseudomonas aeruginosa M18, a genome-scale metabolic model of Pseudomonas aeruginosa M18, version 2.01: 30 reactions and 33 genes.
Reactions are grouped by the subsystem they have in other AGORA2 strains.

- ADP [cytoplasm] + 4 proton [periplasm] + hydrogenphosphate [cytoplasm] => ATP [cytoplasm] + Water [cytoplasm] + 3 proton [cytoplasm]. ATP synthase (four protons for one ATP), periplasmatic, no gene assigned.
- 2 Ferrocytochrome C + 2 proton + 0.5 O2 => 2 Ferricytochrome c + Water in the cytoplasm. cytochrome-c oxidase (2 protons) (EC 1.9.3.1), encoded by PAM18_RS00535 or PAM18_RS17915 or PAM18_RS17895 or PAM18_RS00540 or PAM18_RS17910 or PAM18_RS17890 or PAM18_RS17885 or PAM18_RS17905 or PAM18_RS16325 or PAM18_RS04105 or PAM18_RS17900 or PAM18_RS17880 or PAM18_RS00550 or WP_031627669.1. MetaNetX MNXR68605.
- 2 Ferrocytochrome C [cytoplasm] + 6 proton [cytoplasm] + 0.5 O2 [cytoplasm] => 2 Ferricytochrome c [cytoplasm] + Water [cytoplasm] + 4 proton [periplasm]. cytochrome-c oxidase (H+/e- = 2), periplasmatic, no gene assigned.
- 2 proton [cytoplasm] + 0.5 O2 [cytoplasm] + Ubiquinol-8 [cytoplasm] => Water [cytoplasm] + 2 proton [periplasm] + Ubiquinone-8 [cytoplasm]. cytochrome oxidase bd (ubiquinol-8: 2 protons), periplasmatic, no gene assigned.
- Formate [cytoplasm] + 3 proton [cytoplasm] + Ubiquinone-8 [cytoplasm] => Carbon dioxide [cytoplasm] + 2 proton [periplasm] + Ubiquinol-8 [cytoplasm]. formate dehydrogenase (quinone-8: 2 protons), periplasmatic, no gene assigned.
- Reduced FMN + Isethionic acid + O2 => FMN + glycolaldehyde + Water + proton + Sulfite in the cytoplasm. FMNH2-dependent monooxygenase (EC 1.14.14.5), encoded by PAM18_RS07820 or WP_010791759.1 or PAM18_RS12210 or PAM18_RS13810 or PAM18_RS12200 or WP_003091910.1. MetaNetX MNXR82815.
- Reduced FMN + methanesulfonate + O2 => formaldehyde + FMN + Water + proton + Sulfite in the cytoplasm. FMNH2-dependent monooxygenase (methanesulfonate) (EC 1.14.14.34, 1.14.14.5, 1.14.14.), encoded by WP_003091910.1 or PAM18_RS12200 or PAM18_RS13810 or PAM18_RS12210 or WP_010791759.1 or PAM18_RS07820. MetaNetX MNXR82816.
- ethanesulfonate + Reduced FMN + O2 => Acetaldehyde + FMN + Water + proton + Sulfite in the cytoplasm. FMNH2-dependent monooxygenase (ethanesulfonate), encoded by PAM18_RS12200 or WP_003091910.1 or PAM18_RS12210 or WP_010791759.1 or PAM18_RS07820 or PAM18_RS13810. MetaNetX MNXR82817.
- butanesulfonate + Reduced FMN + O2 => Butanal + FMN + Water + proton + Sulfite in the cytoplasm. FMNH2-dependent monooxygenase (butanesulfonate) (EC 1.14.14.5), encoded by WP_010791759.1 or PAM18_RS07820 or PAM18_RS12210 or PAM18_RS13810 or PAM18_RS12200 or WP_003091910.1. MetaNetX MNXR82818.
- Reduced FMN + hexanesulfonate + O2 => FMN + Water + proton + hexanal + Sulfite in the cytoplasm. FMN-dependent monooxygenase (hexanesulfonate), encoded by PAM18_RS12210 or WP_010791759.1 or PAM18_RS07820 or PAM18_RS13810 or PAM18_RS12200 or WP_003091910.1. MetaNetX MNXR94327.
- Reduced FMN + O2 + sulfoacetate => FMN + glyoxylate + Water + proton + Sulfite in the cytoplasm. FMNH2-dependent monooxygenase (sulfoacetate), encoded by PAM18_RS12200 or WP_003091910.1 or WP_010791759.1 or PAM18_RS07820 or PAM18_RS12210 or PAM18_RS13810. MetaNetX MNXR82820.
- 2 Fe2+ + proton + Nicotinamide adenine dinucleotide <=> 2 Fe3+ + Nicotinamide adenine dinucleotide - reduced in the cytoplasm. Fe2 NAD oxidoreductase, encoded by PAM18_RS20805. MetaNetX MNXR7459.
- proton + Nicotinamide adenine dinucleotide - reduced + Riboflavin => Nicotinamide adenine dinucleotide + Reduced riboflavin in the cytoplasm. flavin reductase (NAD) (EC 1.5.1.36, 1.5.1.41), encoded by PAM18_RS16670. MetaNetX MNXR82867.
- Reduced ferredoxin + Nicotinamide adenine dinucleotide phosphate <=> Oxidized ferredoxin + proton + Nicotinamide adenine dinucleotide phosphate - reduced in the cytoplasm. ferredoxin oxidoreductase (EC 1.18.1.2), encoded by WP_009875820.1 or PAM18_RS08065 or WP_003091832.1 or PAM18_RS24065. MetaNetX MNXR2293.
- Hydrogen [cytoplasm] + 2 proton [cytoplasm] + Ubiquinone-8 [cytoplasm] => 2 proton [periplasm] + Ubiquinol-8 [cytoplasm]. hydrogenase (ubiquinone-8: 2 protons), periplasmatic, no gene assigned.
- proton + Nicotinamide adenine dinucleotide - reduced + Ubiquinone-8 => Nicotinamide adenine dinucleotide + Ubiquinol-8 in the cytoplasm. NADH dehydrogenase (ubiquinone-8 ) (EC 1.6.5.3), encoded by PAM18_RS11725 or PAM18_RS23650 or WP_003112837.1. MetaNetX MNXR83430.
- 4.5 proton [cytoplasm] + Nicotinamide adenine dinucleotide - reduced [cytoplasm] + Ubiquinone-8 [cytoplasm] => 3.5 proton [periplasm] + Nicotinamide adenine dinucleotide [cytoplasm] + Ubiquinol-8 [cytoplasm]. NADH dehydrogenase (ubiquinone-8 & 3.5 protons), periplasmatic, no gene assigned.
- 2 proton [cytoplasm] + Nitrate [cytoplasm] + Ubiquinol-8 [cytoplasm] => Water [cytoplasm] + 2 proton [periplasm] + Nitrite [cytoplasm] + Ubiquinone-8 [cytoplasm]. Nitrate reductase (Ubiquinol-8), periplasmatic, no gene assigned.
- 5 proton + 3 Nicotinamide adenine dinucleotide - reduced + Nitrite => 2 Water + 3 Nicotinamide adenine dinucleotide + Ammonium in the cytoplasm. nitrite Reductase (NADH) (EC 1.7.1.15), encoded by 941193.4.3396_49.peg or 941193.4.3397_52.peg. MetaNetX MNXR83471.
- 5 proton + 3 Nicotinamide adenine dinucleotide phosphate - reduced + Nitrite => 2 Water + 3 Nicotinamide adenine dinucleotide phosphate + Ammonium in the cytoplasm. Nitrite reductase (NADP) (EC 1.7.1.4), encoded by 941193.4.3396_49.peg or 941193.4.3397_52.peg. MetaNetX MNXR83472.
- Nitrate [periplasm] + Ubiquinol-8 [cytoplasm] => Water [periplasm] + Nitrite [periplasm] + Ubiquinone-8 [cytoplasm]. Respiratory nitrate reductase, periplasmic (Ubiquinol), periplasmatic, no gene assigned.
- Glycerol 3-phosphate + Chinone <=> Dihydroxyacetone phosphate + Hydroquinone in the cytoplasm. sn-glycerol 3-phosphate:quinone oxidoreductase, encoded by WP_034049926.1 or PAM18_RS26115.
- 4 proton [cytoplasm] + Menaquinol 8 [cytoplasm] + 0.5 O2 [cytoplasm] => Water [cytoplasm] + 4 proton [periplasm] + Menaquinone 8 [cytoplasm]. Cytochrome oxidase, proton pump (Menaquinol), periplasmatic, no gene assigned.
- proton + Menaquinone 8 + Nicotinamide adenine dinucleotide - reduced => Menaquinol 8 + Nicotinamide adenine dinucleotide in the cytoplasm. NADH dehydrogenase (menaquinone-8 & 0 protons) (EC 1.6.5.3), encoded by PAM18_RS23650 or PAM18_RS11725 or WP_003112837.1. MetaNetX MNXR83428.
- 2 proton [cytoplasm] + Menaquinol 8 [cytoplasm] + 0.5 O2 [cytoplasm] => Water [cytoplasm] + 2 proton [periplasm] + Menaquinone 8 [cytoplasm]. cytochrome oxidase bd (menaquinol-8: 2 protons), periplasmatic, no gene assigned.
- 2 proton [cytoplasm] + Menaquinol 8 [cytoplasm] + Nitrate [cytoplasm] => Water [cytoplasm] + 2 proton [periplasm] + Menaquinone 8 [cytoplasm] + Nitrite [cytoplasm]. Nitrate reductase (Menaquinol-8), periplasmatic, no gene assigned.
- Menaquinol 8 [cytoplasm] + Nitrate [periplasm] => Water [periplasm] + Menaquinone 8 [cytoplasm] + Nitrite [periplasm]. Respiratory nitrate reductase, periplasmic (Menaquinol), periplasmatic, no gene assigned.
- proton + Menaquinol 8 + Trimethylamine N-oxide => Water + Menaquinone 8 + trimethylamine in the cytoplasm. Trimethylamine N-oxide reductase (menaquinol 8) (EC 1.6.6.9), no gene assigned. MetaNetX MNXR26708.
- 2-Demethylmenaquinone 8 + proton + Nicotinamide adenine dinucleotide - reduced => 2-Demethylmenaquinol 8 + Nicotinamide adenine dinucleotide in the cytoplasm. NADH dehydrogenase (demethylmenaquinone-8 & 0 protons) (EC 1.6.5.3), encoded by PAM18_RS23650 or PAM18_RS11725 or WP_003112837.1. MetaNetX MNXR26765.
- 2-Demethylmenaquinol 8 + proton + Trimethylamine N-oxide => 2-Demethylmenaquinone 8 + Water + trimethylamine in the cytoplasm. Trimethylamine N-oxide reductase (demethylmenaquinol 8) (EC 1.6.6.9), no gene assigned. MetaNetX MNXR26771.

Subsystem: Respiration